Pathway: Metabolic pathways - Pantoea phytobeneficialis (part 5 of 11)
KEGG pathway ppho01100
Organism: Pantoea phytobeneficialis (Prokaryotes > Bacteria > Enterobacteria > Pantoea)
Derived from the reference map by orthology, which does not show that the pathway is active here.

## Fatty acid biosynthesis, initiation (module M00082, complete in this genome)
Step 1: Acetyl-CoA <=> Malonyl-CoA. ATP + Acetyl-CoA + HCO3- <=> ADP + Orthophosphate + Malonyl-CoA (R00742, EC 6.4.1.2). Catalysed by acetyl-CoA carboxylase, biotin carboxylase subunit: accC (CTZ24_18265); acetyl-CoA carboxylase carboxyl transferase subunit alpha: CTZ24_03965; acetyl-CoA carboxylase carboxyl transferase subunit beta: CTZ24_14795; acetyl-CoA carboxylase biotin carboxyl carrier protein: accB (CTZ24_18250), accB (CTZ24_21515).
Step 2: Malonyl-CoA <=> Malonyl-[acyl-carrier protein]. Malonyl-CoA + Acyl-carrier protein <=> CoA + Malonyl-[acyl-carrier protein] (R01626, EC 2.3.1.39). Catalysed by [acyl-carrier-protein] S-malonyltransferase: fabD (CTZ24_07925), CTZ24_09095.
Step 3: From the substrate of step 1: Acetyl-CoA <=> Acetyl-[acyl-carrier protein]. Reaction R01624. No gene is listed for this step.
Step 4: Acetyl-[acyl-carrier protein] + Malonyl-[acyl-carrier protein] <=> Acetoacetyl-[acp]. Reaction R04355 (CTZ24_07665, CTZ24_14715, CTZ24_07680, fabF), as in step 1 of module M00083.
* Alternative to steps 3-4: Acetyl-CoA + Malonyl-[acyl-carrier protein] <=> Acetoacetyl-[acp]. Acetyl-CoA + Malonyl-[acyl-carrier protein] <=> Acetoacetyl-[acp] + CoA + CO2 (R10707, EC 2.3.1.180). Catalysed by 3-oxoacyl-[acyl-carrier-protein] synthase III: CTZ24_07920.

## Pyruvate oxidation, pyruvate => acetyl-CoA (module M00307, complete in this genome)
Step 1: Pyruvate + Thiamin diphosphate => 2-(alpha-Hydroxyethyl)thiamine diphosphate. Pyruvate + Thiamin diphosphate <=> 2-(alpha-Hydroxyethyl)thiamine diphosphate + CO2 (R00014, EC 1.2.4.1, 2.2.1.6). Catalysed by pyruvate dehydrogenase E1 component: aceE (CTZ24_03605); acetolactate synthase I/II/III large subunit: CTZ24_03425, CTZ24_19520; acetolactate synthase I/III small subunit: CTZ24_03430; acetolactate synthase II small subunit: CTZ24_19515.
Step 2: 2-(alpha-Hydroxyethyl)thiamine diphosphate + Enzyme N6-(lipoyl)lysine <=> [Dihydrolipoyllysine-residue acetyltransferase] S-acetyldihydrolipoyllysine + Thiamin diphosphate (R03270, EC 1.2.4.1). Catalysed by pyruvate dehydrogenase E1 component: aceE.
Step 3: [Dihydrolipoyllysine-residue acetyltransferase] S-acetyldihydrolipoyllysine => Acetyl-CoA + Enzyme N6-(dihydrolipoyl)lysine. Acetyl-CoA + Enzyme N6-(dihydrolipoyl)lysine <=> CoA + [Dihydrolipoyllysine-residue acetyltransferase] S-acetyldihydrolipoyllysine (R02569, EC 2.3.1.12). Catalysed by pyruvate dehydrogenase E2 component (dihydrolipoyllysine-residue acetyltransferase): aceF (CTZ24_03610).
* Alternative to steps 1-3: Pyruvate <=> Acetyl-CoA. Pyruvate + CoA + NAD+ <=> Acetyl-CoA + CO2 + NADH + H+ (R00209, EC 1.2.1.104). Catalysed by pyruvate dehydrogenase E1 component: aceE; dihydrolipoyl dehydrogenase: lpdA; pyruvate dehydrogenase E2 component (dihydrolipoyllysine-residue acetyltransferase): aceF. Alternatively: 2 Reduced ferredoxin + Acetyl-CoA + CO2 + 2 H+ <=> 2 Oxidized ferredoxin + Pyruvate + CoA (R01196, EC 1.2.7.1). Catalysed by pyruvate-ferredoxin/flavodoxin oxidoreductase: nifJ (CTZ24_10605), nifJ (CTZ24_25080). Alternatively: Pyruvate + CoA + Oxidized flavodoxin <=> Acetyl-CoA + CO2 + Reduced flavodoxin (R10866, EC 1.2.8.1). Catalysed by pyruvate-ferredoxin/flavodoxin oxidoreductase: nifJ.
Step 4: Enzyme N6-(dihydrolipoyl)lysine <=> Enzyme N6-(lipoyl)lysine. Reaction R07618 (lpdA), as in step 6 of module M00009.

## dTDP-L-Rha biosynthesis, Glc-1P => dTDP-L-Rha (module M00793, complete in this genome)
Step 1: D-Glucose 1-phosphate <=> dTDP-glucose. dTTP + D-Glucose 1-phosphate <=> Diphosphate + dTDP-glucose (R02328, EC 2.7.7.24). Catalysed by glucose-1-phosphate thymidylyltransferase: rfbA (CTZ24_15685).
Step 2: dTDP-glucose <=> dTDP-4-oxo-6-deoxy-D-glucose. dTDP-glucose <=> dTDP-4-oxo-6-deoxy-D-glucose + H2O (R06513, EC 4.2.1.46). Catalysed by dTDP-glucose 4,6-dehydratase: rfbB (CTZ24_15675).
Step 3: dTDP-4-oxo-6-deoxy-D-glucose <=> dTDP-4-dehydro-beta-L-rhamnose (R06514, EC 5.1.3.13). Catalysed by dTDP-4-dehydrorhamnose 3,5-epimerase: rfbC (CTZ24_15690).
Step 4: dTDP-4-dehydro-beta-L-rhamnose <=> dTDP-L-rhamnose. dTDP-L-rhamnose + NADP+ <=> dTDP-4-dehydro-beta-L-rhamnose + NADPH + H+ (R02777, EC 1.1.1.133). Catalysed by dTDP-4-dehydrorhamnose reductase: CTZ24_15680, rfbD (CTZ24_16810).

## Lipoic acid biosynthesis, plants and bacteria, octanoyl-ACP => dihydrolipoyl-E2/H (module M00881, complete in this genome)
Step 1: Octanoyl-[acp] <=> [Lipoyl-carrier protein E2]-N6-octanoyl-L-lysine. Octanoyl-[acp] + Lipoyl-carrier protein E2 <=> [Lipoyl-carrier protein E2]-N6-octanoyl-L-lysine + Acyl-carrier protein (R12427, EC 2.3.1.181). Catalysed by lipoyl(octanoyl) transferase: CTZ24_05475.
Step 2: [Lipoyl-carrier protein E2]-N6-octanoyl-L-lysine <=> Enzyme N6-(dihydrolipoyl)lysine. [Lipoyl-carrier protein E2]-N6-octanoyl-L-lysine + [Fe-S] cluster scaffold protein carrying a [4Fe-4S]2+ cluster + 2 S-Adenosyl-L-methionine + 2 Reduced [2Fe-2S] ferredoxin + 8 H+ <=> Enzyme N6-(dihydrolipoyl)lysine + [Fe-S] cluster scaffold protein + 2 Hydrogen sulfide + 4 Fe2+ + 2 L-Methionine + 2 5'-Deoxyadenosine + 2 Oxidized [2Fe-2S] ferredoxin (R12423, EC 2.8.1.8). Catalysed by lipoyl synthase: lipA (CTZ24_05470).
Step 3: From the substrate of step 1: Octanoyl-[acp] <=> [Glycine cleavage system H]-N6-octanoyl-L-lysine. Octanoyl-[acp] + Glycine cleavage system H <=> [Glycine cleavage system H]-N6-octanoyl-L-lysine + Acyl-carrier protein (R12428, EC 2.3.1.181). Catalysed by lipoyl(octanoyl) transferase: CTZ24_05475.
Step 4: [Glycine cleavage system H]-N6-octanoyl-L-lysine <=> Dihydrolipoylprotein. [Glycine cleavage system H]-N6-octanoyl-L-lysine + [Fe-S] cluster scaffold protein carrying a [4Fe-4S]2+ cluster + 2 S-Adenosyl-L-methionine + 2 Reduced [2Fe-2S] ferredoxin + 8 H+ <=> Dihydrolipoylprotein + [Fe-S] cluster scaffold protein + 2 Hydrogen sulfide + 4 Fe2+ + 2 L-Methionine + 2 5'-Deoxyadenosine + 2 Oxidized [2Fe-2S] ferredoxin (R12424, EC 2.8.1.8). Catalysed by lipoyl synthase: lipA.

## Guanine ribonucleotide degradation, GMP => Urate (module M00959, complete in this genome)
Step 1: GMP <=> Guanosine. GMP + H2O <=> Guanosine + Orthophosphate (R01227, EC 3.1.3.5, 3.1.3.-). Catalysed by 5'-nucleotidase: CTZ24_05630; 5'/3'-nucleotidase: CTZ24_13105; 5'-nucleotidase / UDP-sugar diphosphatase: ushA; GMP/IMP 5'-nucleotidase: CTZ24_18820.
Step 2: Guanosine <=> Guanine. Guanosine + Orthophosphate <=> Guanine + alpha-D-Ribose 1-phosphate (R02147, EC 2.4.2.1). Catalysed by purine-nucleoside phosphorylase: deoD; purine-nucleoside/S-methyl-5'-thioadenosine phosphorylase / adenosine deaminase: CTZ24_13290, CTZ24_17655; purine/pyrimidine-nucleoside phosphorylase: CTZ24_04615.
Step 3: Guanine <=> Xanthine. Guanine + H2O <=> Xanthine + Ammonia (R01676, EC 3.5.4.3). Catalysed by guanine deaminase: guaD (CTZ24_10280).
Step 4: Xanthine <=> Urate. Reaction R02103 (xdhA, xdhB), as in step 7 of module M00958.

## Thiamine salvage pathway, HMP/HET => TMP (module M00899, complete in this genome)
Step 1: 5-(2-Hydroxyethyl)-4-methylthiazole <=> 4-Methyl-5-(2-phosphooxyethyl)thiazole. ATP + 5-(2-Hydroxyethyl)-4-methylthiazole <=> ADP + 4-Methyl-5-(2-phosphooxyethyl)thiazole (R04448, EC 2.7.1.50). Catalysed by hydroxyethylthiazole kinase: CTZ24_15490.
Step 2: New starting compound: 4-Amino-5-hydroxymethyl-2-methylpyrimidine <=> 4-Amino-2-methyl-5-(phosphooxymethyl)pyrimidine. ATP + 4-Amino-5-hydroxymethyl-2-methylpyrimidine <=> ADP + 4-Amino-2-methyl-5-(phosphooxymethyl)pyrimidine (R03471, EC 2.7.1.49). Catalysed by hydroxymethylpyrimidine/phosphomethylpyrimidine kinase: thiD (CTZ24_15495).
Step 3: 4-Amino-2-methyl-5-(phosphooxymethyl)pyrimidine <=> 4-Amino-5-hydroxymethyl-2-methylpyrimidine diphosphate. ATP + 4-Amino-2-methyl-5-(phosphooxymethyl)pyrimidine <=> ADP + 4-Amino-5-hydroxymethyl-2-methylpyrimidine diphosphate (R04509, EC 2.7.4.7). Catalysed by hydroxymethylpyrimidine/phosphomethylpyrimidine kinase: thiD.
Step 4: 4-Amino-5-hydroxymethyl-2-methylpyrimidine diphosphate + 4-Methyl-5-(2-phosphooxyethyl)thiazole <=> Thiamin monophosphate. 4-Amino-5-hydroxymethyl-2-methylpyrimidine diphosphate + 4-Methyl-5-(2-phosphooxyethyl)thiazole <=> Diphosphate + Thiamin monophosphate (R03223, EC 2.5.1.3). Catalysed by thiamine-phosphate pyrophosphorylase: CTZ24_01175.

## dTDP-D-Fuc4NAc biosynthesis, Glc-1P => dTDP-D-Fuc4NAc (module M01025, complete in this genome)
Step 1: D-Glucose 1-phosphate <=> dTDP-glucose. Reaction R02328 (rfbA), as in step 1 of module M00793.
Step 2: dTDP-glucose <=> dTDP-4-oxo-6-deoxy-D-glucose. Reaction R06513 (rfbB), as in step 2 of module M00793.
Step 3: dTDP-4-oxo-6-deoxy-D-glucose <=> dTDP-4-amino-4,6-dideoxy-D-galactose. dTDP-4-amino-4,6-dideoxy-D-galactose + 2-Oxoglutarate <=> dTDP-4-oxo-6-deoxy-D-glucose + L-Glutamate (R04438, EC 2.6.1.59). Catalysed by dTDP-4-amino-4,6-dideoxygalactose transaminase: CTZ24_00790.
Step 4: dTDP-4-amino-4,6-dideoxy-D-galactose <=> dTDP-4-acetamido-4,6-dideoxy-alpha-D-galactose. Acetyl-CoA + dTDP-4-amino-4,6-dideoxy-D-galactose <=> CoA + dTDP-4-acetamido-4,6-dideoxy-alpha-D-galactose (R10142, EC 2.3.1.210). Catalysed by dTDP-4-amino-4,6-dideoxy-D-galactose acyltransferase: CTZ24_00785.

## Zeaxanthin biosynthesis, lycopene => beta-carotene => zeaxanthin (module M01045, complete in this genome)
Step 1: Lycopene <=> gamma-Carotene (R05341, EC 5.5.1.19). Catalysed by lycopene beta-cyclase: crtY (CTZ24_20835).
Step 2: gamma-Carotene <=> beta-Carotene (R03824, EC 5.5.1.19). Catalysed by lycopene beta-cyclase: crtY.
Step 3: beta-Carotene => beta-Cryptoxanthin. beta-Carotene + 2 Reduced ferredoxin + H+ + Oxygen <=> beta-Cryptoxanthin + 2 Oxidized ferredoxin + H2O (R07558, EC 1.14.15.24). Catalysed by beta-carotene 3-hydroxylase: CTZ24_20820.
Step 4: beta-Cryptoxanthin => Zeaxanthin. beta-Cryptoxanthin + 2 Reduced ferredoxin + H+ + Oxygen <=> Zeaxanthin + 2 Oxidized ferredoxin + H2O (R07559, EC 1.14.15.24). Catalysed by beta-carotene 3-hydroxylase: CTZ24_20820.

## Serine biosynthesis, glycerate-3P => serine (module M00020, complete in this genome)
Step 1: 3-Phospho-D-glycerate <=> 3-Phosphonooxypyruvate. 3-Phospho-D-glycerate + NAD+ <=> 3-Phosphonooxypyruvate + NADH + H+ (R01513, EC 1.1.1.95). Catalysed by D-3-phosphoglycerate dehydrogenase / 2-oxoglutarate reductase: CTZ24_03660, CTZ24_12505, CTZ24_20480, CTZ24_21550, CTZ24_25060.
Step 2: 3-Phosphonooxypyruvate <=> O-Phospho-L-serine. O-Phospho-L-serine + 2-Oxoglutarate <=> 3-Phosphonooxypyruvate + L-Glutamate (R04173, EC 2.6.1.52). Catalysed by phosphoserine aminotransferase: CTZ24_06825.
Step 3: O-Phospho-L-serine <=> L-Serine. O-Phospho-L-serine + H2O <=> L-Serine + Orthophosphate (R00582, EC 3.1.3.3). Catalysed by phosphoserine phosphatase: serB (CTZ24_03085).

## Phenylalanine biosynthesis, chorismate => phenylpyruvate => phenylalanine (module M00024, complete in this genome)
Step 1: Chorismate <=> Prephenate (R01715, EC 5.4.99.5). Catalysed by chorismate mutase / prephenate dehydratase: pheA (CTZ24_13270); chorismate mutase / prephenate dehydrogenase: tyrA (CTZ24_13265).
Step 2: Prephenate <=> Phenylpyruvate. Prephenate <=> Phenylpyruvate + H2O + CO2 (R01373, EC 4.2.1.51, 4.2.1.91). Catalysed by cyclohexadienyl dehydratase: CTZ24_11685; chorismate mutase / prephenate dehydratase: pheA.
Step 3: Phenylpyruvate <=> L-Phenylalanine. L-Phenylalanine + 2-Oxoglutarate <=> Phenylpyruvate + L-Glutamate (R00694, EC 2.6.1.1, 2.6.1.57, 2.6.1.9). Catalysed by aspartate aminotransferase: CTZ24_02095, CTZ24_22105, CTZ24_22515; aspartate aminotransferase: CTZ24_06925; histidinol-phosphate aminotransferase: CTZ24_15770; aromatic-amino-acid transaminase: CTZ24_01620.

## Tyrosine biosynthesis, chorismate => HPP => tyrosine (module M00025, complete in this genome)
Step 1: Chorismate <=> Prephenate. Reaction R01715 (pheA, tyrA), as in step 1 of module M00024.
Step 2: Prephenate <=> 3-(4-Hydroxyphenyl)pyruvate. Prephenate + NAD+ <=> 3-(4-Hydroxyphenyl)pyruvate + CO2 + NADH + H+ (R01728, EC 1.3.1.12). Catalysed by chorismate mutase / prephenate dehydrogenase: tyrA.
Step 3: 3-(4-Hydroxyphenyl)pyruvate <=> L-Tyrosine. L-Tyrosine + 2-Oxoglutarate <=> 3-(4-Hydroxyphenyl)pyruvate + L-Glutamate (R00734, EC 2.6.1.1, 2.6.1.57, 2.6.1.9). Catalysed by aspartate aminotransferase: CTZ24_02095, CTZ24_22105, CTZ24_22515; aspartate aminotransferase: CTZ24_06925; histidinol-phosphate aminotransferase: CTZ24_15770; aromatic-amino-acid transaminase: CTZ24_01620.

## C10-C20 isoprenoid biosynthesis, bacteria (module M00364, complete in this genome)
Step 1: Dimethylallyl diphosphate + Isopentenyl diphosphate <=> Geranyl diphosphate. Dimethylallyl diphosphate + Isopentenyl diphosphate <=> Diphosphate + Geranyl diphosphate (R01658, EC 2.5.1.1). Catalysed by farnesyl diphosphate synthase: CTZ24_04785; geranylgeranyl diphosphate synthase, type II: CTZ24_20840.
Step 2: Geranyl diphosphate + Isopentenyl diphosphate <=> trans,trans-Farnesyl diphosphate. Geranyl diphosphate + Isopentenyl diphosphate <=> Diphosphate + trans,trans-Farnesyl diphosphate (R02003, EC 2.5.1.10). Catalysed by farnesyl diphosphate synthase: CTZ24_04785; geranylgeranyl diphosphate synthase, type II: CTZ24_20840.
Step 3: trans,trans-Farnesyl diphosphate + Isopentenyl diphosphate <=> Geranylgeranyl diphosphate. trans,trans-Farnesyl diphosphate + Isopentenyl diphosphate <=> Diphosphate + Geranylgeranyl diphosphate (R02061, EC 2.5.1.29). Catalysed by geranylgeranyl diphosphate synthase, type II: CTZ24_20840.

## Proline biosynthesis, glutamate => proline (module M00015, complete in this genome)
Step 1: L-Glutamate <=> L-Glutamyl 5-phosphate. ATP + L-Glutamate <=> ADP + L-Glutamyl 5-phosphate (R00239, EC 2.7.2.11). Catalysed by glutamate 5-kinase: CTZ24_04285.
Step 2: L-Glutamyl 5-phosphate <=> L-Glutamate 5-semialdehyde. L-Glutamate 5-semialdehyde + Orthophosphate + NADP+ <=> L-Glutamyl 5-phosphate + NADPH + H+ (R03313, EC 1.2.1.41). Catalysed by glutamate-5-semialdehyde dehydrogenase: proA (CTZ24_04290).
Step 3: L-Glutamate 5-semialdehyde <=> (S)-1-Pyrroline-5-carboxylate. L-Glutamate 5-semialdehyde <=> (S)-1-Pyrroline-5-carboxylate + H2O (R03314). Non-enzymatic.
Step 4: (S)-1-Pyrroline-5-carboxylate <=> L-Proline. L-Proline + NADP+ <=> (S)-1-Pyrroline-5-carboxylate + NADPH + H+ (R01251, EC 1.5.1.2). Catalysed by pyrroline-5-carboxylate reductase: CTZ24_04570.

## UDP-Glc biosynthesis, Glc => UDP-Glc (module M00549, complete in this genome)
Step 1: alpha-D-Glucose <=> alpha-D-Glucose 6-phosphate. Reaction R01786 (CTZ24_14505), as in step 1 of module M00001.
Step 2: alpha-D-Glucose 6-phosphate <=> D-Glucose 1-phosphate. D-Glucose 1-phosphate <=> alpha-D-Glucose 6-phosphate (R00959, EC 5.4.2.2). Catalysed by phosphoglucomutase: CTZ24_05690.
Step 3: D-Glucose 1-phosphate <=> UDP-glucose. UTP + D-Glucose 1-phosphate <=> Diphosphate + UDP-glucose (R00289, EC 2.7.7.9). Catalysed by UTP--glucose-1-phosphate uridylyltransferase: galU (CTZ24_11070), CTZ24_15665.

## Betaine biosynthesis, choline => betaine (module M00555, complete in this genome)
Step 1: Choline <=> Betaine aldehyde. Choline + Acceptor <=> Betaine aldehyde + Reduced acceptor (R01025, EC 1.1.99.1). Catalysed by choline dehydrogenase: betA (CTZ24_09175).
Step 2: Betaine aldehyde <=> Betaine. Betaine aldehyde + NAD+ + H2O <=> Betaine + NADH + 2 H+ (R02565, EC 1.2.1.8). Catalysed by betaine-aldehyde dehydrogenase: CTZ24_09170. Alternatively: Betaine aldehyde + NADP+ + H2O <=> Betaine + NADPH + 2 H+ (R02566, EC 1.2.1.8). Catalysed by betaine-aldehyde dehydrogenase: CTZ24_09170.

## Assimilatory nitrate reduction, nitrate => ammonia (module M00531, complete in this genome)
Step 1: Nitrate <=> Nitrite. Nitrite + Acceptor + H2O <=> Nitrate + Reduced acceptor (R00798, EC 1.7.99.-). Catalysed by assimilatory nitrate reductase catalytic subunit: CTZ24_17055; nitrate reductase (cytochrome): CTZ24_14235; nitrate reductase (cytochrome), electron transfer subunit: napB (CTZ24_14240).
Step 2: Nitrite <=> Ammonia. Ammonia + 3 NAD+ + 2 H2O <=> Nitrite + 3 NADH + 3 H+ (R00787, EC 1.7.1.15, 1.7.1.4). Catalysed by nitrite reductase [NAD(P)H]: nirD (CTZ24_17050); nitrite reductase (NADH) large subunit: CTZ24_18725; nitrite reductase (NADH) small subunit: nirD (CTZ24_18730). Alternatively: Ammonia + 3 NADP+ + 2 H2O <=> Nitrite + 3 NADPH + 3 H+ (R00789, EC 1.7.1.4). Catalysed by nitrite reductase [NAD(P)H]: nirD.

## Phosphatidylethanolamine (PE) biosynthesis, PA => PS => PE (module M00093, complete in this genome)
Step 1: Phosphatidate <=> CDP-diacylglycerol. CTP + Phosphatidate <=> Diphosphate + CDP-diacylglycerol (R01799, EC 2.7.7.41). Catalysed by phosphatidate cytidylyltransferase: CTZ24_03915.
Step 2: CDP-diacylglycerol <=> Phosphatidylserine. CDP-diacylglycerol + L-Serine <=> CMP + Phosphatidylserine (R01800, EC 2.7.8.8). Catalysed by CDP-diacylglycerol---serine O-phosphatidyltransferase: pssA (CTZ24_13310).
Step 3: Phosphatidylserine <=> Phosphatidylethanolamine. Phosphatidylserine <=> Phosphatidylethanolamine + CO2 (R02055, EC 4.1.1.65). Catalysed by phosphatidylserine decarboxylase: psd (CTZ24_18135).

## Arginine biosynthesis, ornithine => arginine (module M00844, complete in this genome)
Step 1: Carbamoyl phosphate + L-Ornithine <=> L-Citrulline. Carbamoyl phosphate + L-Ornithine <=> Orthophosphate + L-Citrulline (R01398, EC 2.1.3.3). Catalysed by ornithine carbamoyltransferase: argF (CTZ24_02750).
Step 2: L-Citrulline + L-Aspartate <=> N-(L-Arginino)succinate. ATP + L-Citrulline + L-Aspartate <=> AMP + Diphosphate + N-(L-Arginino)succinate (R01954, EC 6.3.4.5). Catalysed by argininosuccinate synthase: CTZ24_19600.
Step 3: N-(L-Arginino)succinate <=> L-Arginine + Fumarate. N-(L-Arginino)succinate <=> Fumarate + L-Arginine (R01086, EC 4.3.2.1). Catalysed by argininosuccinate lyase: argH (CTZ24_06305), CTZ24_19595.

## GDP-Man biosynthesis, Fru-6P => GDP-Man (module M01000, complete in this genome)
Step 1: D-Fructose 6-phosphate <=> D-Mannose 6-phosphate. D-Mannose 6-phosphate <=> D-Fructose 6-phosphate (R00772, EC 5.3.1.8). Catalysed by mannose-6-phosphate isomerase: CTZ24_09325.
Step 2: D-Mannose 6-phosphate <=> D-Mannose 1-phosphate (R01818, EC 5.4.2.8). Catalysed by phosphomannomutase: CTZ24_24110.
Step 3: D-Mannose 1-phosphate <=> GDP-mannose. GTP + D-Mannose 1-phosphate <=> Diphosphate + GDP-mannose (R00885, EC 2.7.7.13). Catalysed by mannose-1-phosphate guanylyltransferase: CTZ24_24105.

## Cysteine biosynthesis, serine => cysteine (module M00021, complete in this genome)
Step 1: L-Serine <=> O-Acetyl-L-serine. L-Serine + Acetyl-CoA <=> O-Acetyl-L-serine + CoA (R00586, EC 2.3.1.30). Catalysed by serine O-acetyltransferase: CTZ24_19760.
Step 2: O-Acetyl-L-serine + Hydrogen sulfide <=> L-Cysteine. O-Acetyl-L-serine + Hydrogen sulfide <=> L-Cysteine + Acetate (R00897, EC 2.5.1.47). Catalysed by cysteine synthase: cysK (CTZ24_14370).

## Polyamine biosynthesis, arginine => ornithine => putrescine (module M00134, complete in this genome)
Step 1: L-Arginine <=> L-Ornithine. L-Arginine + H2O <=> L-Ornithine + Urea (R00551, EC 3.5.3.1). Catalysed by arginase: CTZ24_25290.
Step 2: L-Ornithine <=> Putrescine. L-Ornithine <=> Putrescine + CO2 (R00670, EC 4.1.1.17). Catalysed by ornithine decarboxylase: CTZ24_12250.

## Glutathione biosynthesis, glutamate => glutathione (module M00118, complete in this genome)
Step 1: L-Glutamate <=> gamma-L-Glutamyl-L-cysteine. ATP + L-Glutamate + L-Cysteine <=> ADP + Orthophosphate + gamma-L-Glutamyl-L-cysteine (R00894, EC 6.3.2.2). Catalysed by glutamate---cysteine ligase: gshA (CTZ24_13210).
Step 2: gamma-L-Glutamyl-L-cysteine <=> Glutathione. ATP + gamma-L-Glutamyl-L-cysteine + Glycine <=> ADP + Orthophosphate + Glutathione (R00497, EC 6.3.2.3). Catalysed by glutathione synthase: CTZ24_12345.

## Phosphate acetyltransferase-acetate kinase pathway, acetyl-CoA => acetate (module M00579, complete in this genome)
Step 1: Acetyl-CoA <=> Acetyl phosphate. Acetyl-CoA + Orthophosphate <=> CoA + Acetyl phosphate (R00230, EC 2.3.1.8). Catalysed by phosphate acetyltransferase: CTZ24_14900.
Step 2: Acetyl phosphate <=> Acetate. ATP + Acetate <=> ADP + Acetyl phosphate (R00315, EC 2.7.2.1). Catalysed by acetate kinase: CTZ24_14905.

## Glycogen degradation, glycogen => glucose-6P (module M00855, complete in this genome)
Step 1: Starch <=> D-Glucose 1-phosphate. Starch + Orthophosphate <=> Amylose + D-Glucose 1-phosphate (R02111, EC 2.4.1.1). Catalysed by glycogen phosphorylase: CTZ24_01340, CTZ24_18895, CTZ24_21835, CTZ24_25890; 4-alpha-glucanotransferase: CTZ24_18890, CTZ24_21830; glycogen debranching enzyme: CTZ24_01325.
Step 2: D-Glucose 1-phosphate <=> D-Glucose 6-phosphate (R08639, EC 5.4.2.2). Catalysed by phosphoglucomutase: CTZ24_05690.

## Proline degradation, proline => glutamate (module M00970, complete in this genome)
Step 1: L-Proline <=> (S)-1-Pyrroline-5-carboxylate. L-Proline + Quinone <=> (S)-1-Pyrroline-5-carboxylate + Hydroquinone (R01253, EC 1.5.5.2). Catalysed by RHH-type transcriptional regulator, proline utilization regulon repressor / proline dehydrogenase / delta 1-pyrroline-5-carboxylate dehydrogenase: putA (CTZ24_16865).
Step 2: (S)-1-Pyrroline-5-carboxylate <=> L-Glutamate 5-semialdehyde. L-Glutamate 5-semialdehyde <=> (S)-1-Pyrroline-5-carboxylate + H2O (R03314). Non-enzymatic.
Step 3: L-Glutamate 5-semialdehyde <=> L-Glutamate. L-Glutamate 5-semialdehyde + NADP+ + H2O <=> L-Glutamate + NADPH + H+ (R13148, EC 1.2.1.88). Catalysed by RHH-type transcriptional regulator, proline utilization regulon repressor / proline dehydrogenase / delta 1-pyrroline-5-carboxylate dehydrogenase: putA.

## UDP-ManNAcA biosynthesis, UDP-GlcNAc => UDP-ManNAcA (module M01014, complete in this genome)
Step 1: UDP-N-acetyl-alpha-D-glucosamine <=> UDP-N-acetyl-D-mannosamine (R00420, EC 5.1.3.14). Catalysed by UDP-N-acetylglucosamine 2-epimerase (non-hydrolysing): CTZ24_00775.
Step 2: UDP-N-acetyl-D-mannosamine <=> UDP-N-acetyl-D-mannosaminouronate. UDP-N-acetyl-D-mannosamine + 2 NAD+ + H2O <=> UDP-N-acetyl-D-mannosaminouronate + 2 NADH + 2 H+ (R03317, EC 1.1.1.336). Catalysed by UDP-N-acetyl-D-mannosaminuronic acid dehydrogenase: CTZ24_00780.

## Reductive citrate cycle (Arnon-Buchanan cycle) (module M00173, partly present)
Step 1: Acetyl-CoA <=> Pyruvate. Reaction R01196 (nifJ), as in the alternative to steps 1-3 of module M00307. Alternatively: Reaction R10866 (nifJ), as in the alternative to steps 1-3 of module M00307.
Step 2: Pyruvate <=> Phosphoenolpyruvate. ATP + Pyruvate + H2O <=> AMP + Phosphoenolpyruvate + Orthophosphate (R00199, EC 2.7.9.2). Catalysed by pyruvate, water dikinase: CTZ24_08820.
Step 3: Phosphoenolpyruvate <=> Oxaloacetate. Orthophosphate + Oxaloacetate <=> H2O + Phosphoenolpyruvate + CO2 (R00345, EC 4.1.1.31). Catalysed by phosphoenolpyruvate carboxylase: CTZ24_19620.
Step 4: Oxaloacetate <=> (S)-Malate. Reaction R00342 (CTZ24_18145), as in step 10 of module M00009.
Step 5: (S)-Malate <=> Fumarate. Reaction R01082 (CTZ24_08420, fumC), as in step 9 of module M00009.
Step 6: Fumarate <=> Succinate. Reaction R02164 (CTZ24_05770, sdhB, sdhC, sdhD), as in step 8 of module M00009. Alternatively: Succinate + NAD+ <=> Fumarate + NADH + H+ (R00402, EC 1.3.1.6). Catalysed by fumarate reductase (NADH): CTZ24_08430.
Step 7: Succinate <=> Succinyl-CoA. Reaction R00405 (CTZ24_05795, CTZ24_05790), as in step 7 of module M00009.
Step 8: Succinyl-CoA <=> 2-Oxoglutarate. Reaction R01197. No gene is listed for this step.
Step 9: 2-Oxoglutarate <=> Isocitrate. Reaction R00267 (CTZ24_08135), as in step 3 of module M00009.
Step 10: Isocitrate <=> cis-Aconitate. Reaction R01900 (acnB, acnA), as in step 2 of module M00009.
Step 11: cis-Aconitate <=> Citrate. Reaction R01325 (acnB, acnA), as in step 2 of module M00009.
Step 12: Citrate <=> (3S)-Citryl-CoA. Reaction R01322. No gene is listed for this step.
Step 13: (3S)-Citryl-CoA <=> Oxaloacetate + Acetyl-CoA. Reaction R00354. No gene is listed for this step.

## Reductive pentose phosphate cycle (Calvin cycle) (module M00165, partly present)
Step 1: CO2 + D-Ribulose 1,5-bisphosphate <=> 3-Phospho-D-glycerate. Reaction R00024. No gene is listed for this step.
Step 2: 3-Phospho-D-glycerate <=> 3-Phospho-D-glyceroyl phosphate. Reaction R01512 (pgk), as in step 7 of module M00001.
Step 3: 3-Phospho-D-glyceroyl phosphate <=> D-Glyceraldehyde 3-phosphate. Reaction R01061 (gap, CTZ24_11165), as in step 6 of module M00001.
Step 4: D-Glyceraldehyde 3-phosphate <=> Glycerone phosphate. Reaction R01015 (CTZ24_19715, CTZ24_26785), as in step 5 of module M00001.
Step 5: D-Glyceraldehyde 3-phosphate + Glycerone phosphate <=> D-Fructose 1,6-bisphosphate. Reaction R01068 (CTZ24_05340, CTZ24_09520, CTZ24_11690, CTZ24_11695, CTZ24_12460, CTZ24_16430, CTZ24_15500), as in step 4 of module M00001.
Step 6: D-Fructose 1,6-bisphosphate <=> D-Fructose 6-phosphate. Reaction R00762 (glpX, CTZ24_17910), as in step 8 of module M00003.
Step 7: D-Fructose 6-phosphate + D-Glyceraldehyde 3-phosphate <=> D-Erythrose 4-phosphate + D-Xylulose 5-phosphate. Reaction R01067 (CTZ24_08270, CTZ24_08275, tkt), as in step 8 of module M00004.
Step 8: D-Erythrose 4-phosphate + Glycerone phosphate <=> Sedoheptulose 1,7-bisphosphate. Sedoheptulose 1,7-bisphosphate <=> Glycerone phosphate + D-Erythrose 4-phosphate (R01829, EC 4.1.2.13). Catalysed by fructose-bisphosphate aldolase, class II: CTZ24_05340, CTZ24_09520, CTZ24_11690, CTZ24_11695, CTZ24_12460, CTZ24_16430; fructose-bisphosphate aldolase, class I: CTZ24_15500.
Step 9: From the product of step 7: D-Erythrose 4-phosphate + D-Fructose 6-phosphate <=> Sedoheptulose 7-phosphate + D-Glyceraldehyde 3-phosphate. Reaction R08575 (tal), as in step 7 of module M00004.
Step 10: From the product of step 8: Sedoheptulose 1,7-bisphosphate <=> Sedoheptulose 7-phosphate. Reaction R01845. No gene is listed for this step.
Step 11: Sedoheptulose 7-phosphate + D-Glyceraldehyde 3-phosphate <=> D-Ribose 5-phosphate + D-Xylulose 5-phosphate. Reaction R01641 (CTZ24_08270, CTZ24_08275, tkt), as in step 6 of module M00004.
Step 12: D-Ribose 5-phosphate <=> D-Ribulose 5-phosphate. Reaction R01056 (CTZ24_12500, rpiB), as in step 5 of module M00004.
Step 13: From the product of step 11: D-Xylulose 5-phosphate <=> D-Ribulose 5-phosphate. Reaction R01529 (CTZ24_18755), as in step 4 of module M00004.
Step 14: D-Ribulose 5-phosphate <=> D-Ribulose 1,5-bisphosphate. ATP + D-Ribulose 5-phosphate <=> ADP + D-Ribulose 1,5-bisphosphate (R01523, EC 2.7.1.19). Catalysed by phosphoribulokinase: CTZ24_18670.

## Thiamine biosynthesis, prokaryotes, AIR (+ DXP/glycine) => TMP/TPP (module M00895, partly present)
Step 1: Sulfur-carrier protein <=> Adenylyl-[sulfur-carrier protein]. Reaction R07459. No gene is listed for this step.
Step 2: Adenylyl-[sulfur-carrier protein] <=> Thiocarboxy-[sulfur-carrier protein]. [Enzyme]-S-sulfanylcysteine + Adenylyl-[sulfur-carrier protein] + Reduced acceptor <=> AMP + Thiocarboxy-[sulfur-carrier protein] + [Enzyme]-cysteine + Acceptor (R07461, EC 2.8.1.4). Catalysed by tRNA uracil 4-sulfurtransferase: CTZ24_04795.
Step 3: New starting compound: Glycine <=> Iminoglycine. Glycine + Oxygen <=> Iminoglycine + Hydrogen peroxide (R07463, EC 1.4.3.19). Catalysed by glycine oxidase: CTZ24_21125.
Step 4: 1-Deoxy-D-xylulose 5-phosphate + Iminoglycine + Thiocarboxy-[sulfur-carrier protein] <=> 2-[(2R,5Z)-2-Carboxy-4-methylthiazol-5(2H)-ylidene]ethyl phosphate. 1-Deoxy-D-xylulose 5-phosphate + Iminoglycine + Thiocarboxy-[sulfur-carrier protein] <=> 2-[(2R,5Z)-2-Carboxy-4-methylthiazol-5(2H)-ylidene]ethyl phosphate + Sulfur-carrier protein + 2 H2O (R10247, EC 2.8.1.10). Catalysed by thiazole synthase: CTZ24_21135.
Step 5: 2-[(2R,5Z)-2-Carboxy-4-methylthiazol-5(2H)-ylidene]ethyl phosphate <=> 2-(2-Carboxy-4-methylthiazol-5-yl)ethyl phosphate. Reaction R09977. No gene is listed for this step.
Step 6: New starting compound: Aminoimidazole ribotide <=> 4-Amino-2-methyl-5-(phosphooxymethyl)pyrimidine. Aminoimidazole ribotide + S-Adenosyl-L-methionine <=> 4-Amino-2-methyl-5-(phosphooxymethyl)pyrimidine + 5'-Deoxyadenosine + L-Methionine + Formate + CO (R03472, EC 4.1.99.17). Catalysed by phosphomethylpyrimidine synthase: CTZ24_01180.
Step 7: 4-Amino-2-methyl-5-(phosphooxymethyl)pyrimidine <=> 4-Amino-5-hydroxymethyl-2-methylpyrimidine diphosphate. Reaction R04509 (thiD), as in step 3 of module M00899.
Step 8: 4-Amino-5-hydroxymethyl-2-methylpyrimidine diphosphate + 2-(2-Carboxy-4-methylthiazol-5-yl)ethyl phosphate <=> Thiamin monophosphate. 4-Amino-5-hydroxymethyl-2-methylpyrimidine diphosphate + 2-(2-Carboxy-4-methylthiazol-5-yl)ethyl phosphate <=> Thiamin monophosphate + Diphosphate + CO2 (R10712, EC 2.5.1.3). Catalysed by thiamine-phosphate pyrophosphorylase: CTZ24_01175.
Step 9: Thiamin monophosphate <=> Thiamin diphosphate. ATP + Thiamin monophosphate <=> ADP + Thiamin diphosphate (R00617, EC 2.7.4.16). Catalysed by thiamine-monophosphate kinase: CTZ24_04765.

## Formaldehyde assimilation, serine pathway (module M00346, partly present)
Step 1: Glycine <=> L-Serine. 5,10-Methylenetetrahydrofolate + Glycine + H2O <=> Tetrahydrofolate + L-Serine (R00945, EC 2.1.2.1). Catalysed by glycine hydroxymethyltransferase: CTZ24_13815.
Step 2: L-Serine <=> Hydroxypyruvate. Reaction R00588. No gene is listed for this step.
Step 3: Hydroxypyruvate <=> D-Glycerate. D-Glycerate + NAD+ <=> Hydroxypyruvate + NADH + H+ (R01388, EC 1.1.1.29, 1.1.1.81). Catalysed by glycerate dehydrogenase: CTZ24_20300; glyoxylate/hydroxypyruvate/2-ketogluconate reductase: CTZ24_00210; glyoxylate/hydroxypyruvate reductase: CTZ24_08315, CTZ24_16280.
Step 4: D-Glycerate <=> 2-Phospho-D-glycerate. D-Glycerate + ATP <=> 2-Phospho-D-glycerate + ADP (R08572, EC 2.7.1.165). Catalysed by glycerate 2-kinase: CTZ24_12990; glycerate 2-kinase: CTZ24_24730.
Step 5: 2-Phospho-D-glycerate <=> Phosphoenolpyruvate. Reaction R00658 (CTZ24_13020), as in step 9 of module M00001.
Step 6: Phosphoenolpyruvate <=> Oxaloacetate. Reaction R00345 (CTZ24_19620), as in step 3 of module M00173.
Step 7: Oxaloacetate <=> (S)-Malate. Reaction R00342 (CTZ24_18145), as in step 10 of module M00009.
Step 8: (S)-Malate <=> L-Malyl-CoA. Reaction R01256. No gene is listed for this step.
Step 9: L-Malyl-CoA <=> Glyoxylate. Reaction R00473. No gene is listed for this step.
Step 10: Glyoxylate <=> Glycine. Reaction R00588. No gene is listed for this step.

## Methylcitrate cycle (module M00982, partly present)
Step 1: Oxaloacetate + Propanoyl-CoA <=> 2-Methylcitrate. Reaction R00931. No gene is listed for this step.
Step 2: 2-Methylcitrate <=> 2-Methyl-trans-aconitate. Reaction R11263. No gene is listed for this step.
Step 3: 2-Methyl-trans-aconitate <=> (Z)-But-2-ene-1,2,3-tricarboxylate. Reaction R11264. No gene is listed for this step.
